One subsystem of Pseudomonas putida GB-1 SEED model (ModelSEED/ProjectNotebooks), a genome-scale metabolic model of Pseudomonas putida: 4 reactions and 7 genes.

1. 4-Carboxymuconolactone carboxy-lyase, EC 4.1.1.44
   H+ + 4-Carboxymuconolactone => CO2 + 3-oxoadipate-enol-lactone  (cytosol)
   Genes: (peg.2245) or (peg.4405) or (peg.928)

2. Protocatechuate:oxygen 3,4-oxidoreductase (decyclizing), EC 1.13.11.3
   O2 + Protocatechuate => 2 H+ + 3-Carboxy-cis,cis-muconate  (cytosol)
   Genes: peg.4620 and peg.4621

3. 2-Carboxy-2,5-dihydro-5-oxofuran-2-acetate lyase (decyclizing), EC 5.5.1.2
   4-Carboxymuconolactone <=> H+ + 3-Carboxy-cis,cis-muconate  (cytosol)
   Genes: peg.4407

4. Succinyl-CoA:acetyl-CoA C-acyltransferase, EC 2.3.1.16
   Acetyl-CoA + Succinyl-CoA <=> CoA + 3-Oxoadipyl-CoA  (cytosol)
   Genes: peg.4409

Subsystem: Protocatechuate branch of beta-ketoadipate pathway